Path2Models BMID000000141529: Glycerophospholipid metabolism
Organism: Desulfovibrio vulgaris (strain Hildenborough / ATCC 29579 / NCIMB 8303)
18 reactions and 16 genes.
The model assigns no subsystems; reactions are grouped by the KEGG pathway of their KEGG reaction, so a group may be only a fragment of its pathway. Arrows are two-way because the pipeline did not curate directions.

1. CDP-diacylglycerol:L-serine 3-phosphatidyltransferase, EC 2.7.8.8
   H(+) + CMP + 3-sn-phosphatidyl-L-serine ⇌ a CDP-diacylglycerol + L-serine  (intracellular)
   Genes: DVU2980

2. CTP:phosphatidate cytidyltransferase, EC 2.7.7.41
   H(+) + diphosphate(3-) + a CDP-diacylglycerol ⇌ H(+) + a 1,2-diacylglycerol-3-phosphate + CTP(3-)  (intracellular)
   Genes: DVU0868

3. acyl-CoA:1-acyl-sn-glycerol-3-phosphate 2-O-acyltransferase, EC 2.3.1.51
   a 1,2-diacylglycerol-3-phosphate + CoA ⇌ 1-acyl-sn-glycerol 3-phosphate + acyl-CoA  (intracellular)
   Genes: DVU1688

4. acyl-CoA:sn-glycerol-3-phosphate 1-O-acyltransferase, EC 2.3.1.15
   CoA + 1-acyl-sn-glycerol 3-phosphate ⇌ acyl-CoA + sn-glycerol 3-phosphate(2-)  (intracellular)
   Genes: DVU1208 or DVU3208

5. sn-Glycero-3-phosphoethanolamine glycerophosphohydrolase, EC 3.1.4.2, 3.1.4.46
   H2O + sn-glycero-3-phosphoethanolamine zwitterion ⇌ H(+) + ethanolamine + sn-glycerol 3-phosphate(2-)  (intracellular)
   Genes: DVU0176

6. L-1-phosphatidylethanolamine:L-serine phosphatidyltransferase, EC 2.7.8.29
   ethanolamine + 3-sn-phosphatidyl-L-serine ⇌ sn-glycero-3-phosphoethanolamine zwitterion + L-serine  (intracellular)
   Genes: DVU2979

7. Phsophatidyl-L-serine carboxy-lyase, EC 4.1.1.65
   H(+) + 3-sn-phosphatidyl-L-serine ⇌ CO(2) + sn-glycero-3-phosphoethanolamine zwitterion  (intracellular)
   Genes: DVU2979

8. sn-Glycerol-3-phosphate:NAD+ 2-oxidoreductase, EC 1.1.1.261, 1.1.1.8, 1.1.1.94
   H(+) + NADH(2-) + glycerone phosphate ⇌ sn-glycerol 3-phosphate(2-) + NAD(+)  (intracellular)
   Genes: DVU3159

9. sn-Glycerol-3-phosphate:NADP+ 2-oxidoreductase, EC 1.1.1.261, 1.1.1.94
   H(+) + NADPH + glycerone phosphate ⇌ NADP(+) + sn-glycerol 3-phosphate(2-)  (intracellular)
   Genes: DVU3159

10. sn-Glycerol-3-phosphate:(acceptor) 2-oxidoreductase, EC 1.1.5.3, 1.1.99.5
   H(+) + sn-glycerol 3-phosphate(2-) + FAD ⇌ H(+) + FADH2 + glycerone phosphate  (intracellular)
   Genes: DVU1939 or DVU1940 or DVU2673 or DVU3132

11. Phosphatidylglycerophosphate phosphohydrolase, EC 3.1.3.27
   H2O + 3-(3-sn-phosphatidyl)-sn-glycerol 1-phosphate ⇌ sn-glycerol 3-phosphate(2-) + phosphate  (intracellular)
   Genes: DVU0528

12. sn-Glycero-3-phosphocholine glycerophosphohydrolase, EC 3.1.4.2, 3.1.4.46
   H2O + L-alpha-glycerophosphocholine ⇌ H(+) + sn-glycerol 3-phosphate(2-) + choline  (intracellular)
   Genes: DVU0176

13. CDP-diacylglycerol:sn-glycerol-3-phosphate 3-phosphatidyltransferase, EC 2.7.8.5
   H(+) + CMP + 3-(3-sn-phosphatidyl)-sn-glycerol 1-phosphate ⇌ a CDP-diacylglycerol + sn-glycerol 3-phosphate(2-)  (intracellular)
   Genes: DVU1846

14. CDP-diacylglycerol:phosphatidylglycerol 3-phosphatidyltransferase, EC 2.7.8.-, 2.7.8.5
   H(+) + CMP + a cardiolipin ⇌ a CDP-diacylglycerol + sn-glycerol 3-phosphate(2-)  (intracellular)
   Genes: DVU0424

15. R07390, EC 2.7.8.-
   alditol + a cardiolipin ⇌ 2 sn-glycerol 3-phosphate(2-)  (intracellular)
   Genes: DVU0424

16. ATP:1,2-diacylglycerol 3-phosphotransferase, EC 2.7.1.107
   H(+) + a 1,2-diacylglycerol-3-phosphate + ADP ⇌ ATP + 1,2-diacyl-sn-glycerol  (intracellular)
   Genes: DVU3377

17. 1,2-diacyl-sn-glycerol 3-phosphate phosphohydrolase, EC 3.1.3.4, 3.1.3.81
   1,2-diacyl-sn-glycerol + phosphate ⇌ a 1,2-diacylglycerol-3-phosphate + H2O  (intracellular)
   Genes: DVU3377

18. CTP:1,2-diacyl-sn-glycerol 3-phosphotransferase, EC 2.7.1.174
   H(+) + a 1,2-diacylglycerol-3-phosphate + CDP ⇌ 1,2-diacyl-sn-glycerol + CTP(3-)  (intracellular)
   Genes: DVU3377